Biosynthesis of amino acids - Desulfolutivibrio sulfodismutans
KEGG pathway dsd01230
Organism: Desulfolutivibrio sulfodismutans (Prokaryotes > Bacteria > Thermodesulfobacteriota > Desulfolutivibrio)
Genes are placed on KEGG's reference pathway by orthology. The organism may not use every step.
Class: Pathway map

This map presents a modular architecture of the biosynthesis pathways of twenty amino acids, which may be viewed as consisting of the core part and its extensions. The core part is the KEGG module for conversion of three-carbon compounds from glyceraldehyde-3P to pyruvate, together with the pathways around serine and glycine. This KEGG module is the most conserved one in the KEGG MODULE database and is found in almost all the completely sequenced genomes. The extensions are the pathways containing the reaction modules RM001, RM033, RM032, and RM002 for biosynthesis of branched-chain amino acids (left) and basic amino acids (bottom), and the pathways for biosynthesis of histidine and aromatic amino acids (top right). It is interesting to note that the so-called essential amino acids that cannot be synthesized in human and other organisms generally appear in these extensions. Furthermore, the bottom extension of basic amino acids appears to be most divergent containing multiple pathways for lysine biosynthesis and multiple gene sets for arginine biosynthesis.

## Valine/isoleucine biosynthesis, pyruvate => valine / 2-oxobutanoate => isoleucine (module M00019, complete in this genome)
(1) Pyruvate => (S)-2-Acetolactate. (S)-2-Acetolactate + CO2 <=> 2 Pyruvate (R00226, EC 2.2.1.6). Catalysed by acetolactate synthase I/II/III large subunit: ilvB (GD606_01285), ilvB (GD606_02245), GD606_19330; acetolactate synthase I/III small subunit: ilvN (GD606_02250).
(2) (S)-2-Acetolactate <=> 3-Hydroxy-3-methyl-2-oxobutanoic acid (R05071, EC 1.1.1.86). Catalysed by ketol-acid reductoisomerase: ilvC (GD606_02255).
(3) 3-Hydroxy-3-methyl-2-oxobutanoic acid => (R)-2,3-Dihydroxy-3-methylbutanoate. (R)-2,3-Dihydroxy-3-methylbutanoate + NADP+ <=> 3-Hydroxy-3-methyl-2-oxobutanoic acid + NADPH + H+ (R04440, EC 1.1.1.86). Catalysed by ketol-acid reductoisomerase: ilvC.
- Alternative to steps 2-3: (S)-2-Acetolactate => (R)-2,3-Dihydroxy-3-methylbutanoate. (R)-2,3-Dihydroxy-3-methylbutanoate + NADP+ <=> (S)-2-Acetolactate + NADPH + H+ (R04439, EC 1.1.1.86). Catalysed by ketol-acid reductoisomerase: ilvC.
(4) (R)-2,3-Dihydroxy-3-methylbutanoate => 3-Methyl-2-oxobutanoic acid. (R)-2,3-Dihydroxy-3-methylbutanoate <=> 3-Methyl-2-oxobutanoic acid + H2O (R04441, EC 4.2.1.9). Catalysed by dihydroxy-acid dehydratase: ilvD (GD606_13040).
(5) 3-Methyl-2-oxobutanoic acid <=> L-Valine. L-Valine + 2-Oxoglutarate <=> 3-Methyl-2-oxobutanoic acid + L-Glutamate (R01214, EC 2.6.1.42). Catalysed by branched-chain amino acid aminotransferase: GD606_06705.
(6) New starting compound: 2-Oxobutanoate => (S)-2-Aceto-2-hydroxybutanoate. Pyruvate + 2-Oxobutanoate <=> (S)-2-Aceto-2-hydroxybutanoate + CO2 (R08648, EC 2.2.1.6). Catalysed by acetolactate synthase I/II/III large subunit: ilvB, GD606_19330; acetolactate synthase I/III small subunit: ilvN.
(7) (S)-2-Aceto-2-hydroxybutanoate <=> (R)-3-Hydroxy-3-methyl-2-oxopentanoate (R05069, EC 1.1.1.86). Catalysed by ketol-acid reductoisomerase: ilvC.
(8) (R)-3-Hydroxy-3-methyl-2-oxopentanoate => (R)-2,3-Dihydroxy-3-methylpentanoate. (R)-2,3-Dihydroxy-3-methylpentanoate + NADP+ <=> (R)-3-Hydroxy-3-methyl-2-oxopentanoate + NADPH + H+ (R05068, EC 1.1.1.86). Catalysed by ketol-acid reductoisomerase: ilvC.
(9) (R)-2,3-Dihydroxy-3-methylpentanoate => (S)-3-Methyl-2-oxopentanoic acid. (R)-2,3-Dihydroxy-3-methylpentanoate <=> (S)-3-Methyl-2-oxopentanoic acid + H2O (R05070, EC 4.2.1.9). Catalysed by dihydroxy-acid dehydratase: ilvD.
(10) (S)-3-Methyl-2-oxopentanoic acid <=> L-Isoleucine. L-Isoleucine + 2-Oxoglutarate <=> (S)-3-Methyl-2-oxopentanoic acid + L-Glutamate (R02199, EC 2.6.1.42). Catalysed by branched-chain amino acid aminotransferase: GD606_06705.

## Lysine biosynthesis, DAP aminotransferase pathway, aspartate => lysine (module M00527, complete in this genome)
(1) L-Aspartate => 4-Phospho-L-aspartate. ATP + L-Aspartate <=> ADP + 4-Phospho-L-aspartate (R00480, EC 2.7.2.4). Catalysed by aspartate kinase: GD606_07460.
(2) 4-Phospho-L-aspartate => L-Aspartate 4-semialdehyde. L-Aspartate 4-semialdehyde + Orthophosphate + NADP+ <=> 4-Phospho-L-aspartate + NADPH + H+ (R02291, EC 1.2.1.11). Catalysed by aspartate-semialdehyde dehydrogenase: GD606_00605.
(3) L-Aspartate 4-semialdehyde => (2S,4S)-4-Hydroxy-2,3,4,5-tetrahydrodipicolinate. L-Aspartate 4-semialdehyde + Pyruvate <=> (2S,4S)-4-Hydroxy-2,3,4,5-tetrahydrodipicolinate + H2O (R10147, EC 4.3.3.7). Catalysed by 4-hydroxy-tetrahydrodipicolinate synthase: GD606_17720.
(4) (2S,4S)-4-Hydroxy-2,3,4,5-tetrahydrodipicolinate => 2,3,4,5-Tetrahydrodipicolinate. 2,3,4,5-Tetrahydrodipicolinate + NAD+ + H2O <=> (2S,4S)-4-Hydroxy-2,3,4,5-tetrahydrodipicolinate + NADH + H+ (R04198, EC 1.17.1.8). Catalysed by 4-hydroxy-tetrahydrodipicolinate reductase: GD606_01375. Alternatively: 2,3,4,5-Tetrahydrodipicolinate + NADP+ + H2O <=> (2S,4S)-4-Hydroxy-2,3,4,5-tetrahydrodipicolinate + NADPH + H+ (R04199, EC 1.17.1.8). Catalysed by 4-hydroxy-tetrahydrodipicolinate reductase: GD606_01375.
(5) 2,3,4,5-Tetrahydrodipicolinate => LL-2,6-Diaminoheptanedioate. LL-2,6-Diaminoheptanedioate + 2-Oxoglutarate <=> 2,3,4,5-Tetrahydrodipicolinate + L-Glutamate + H2O (R07613, EC 2.6.1.83). Catalysed by LL-diaminopimelate aminotransferase: GD606_05025.
(6) LL-2,6-Diaminoheptanedioate <=> meso-2,6-Diaminoheptanedioate (R02735, EC 5.1.1.7). Catalysed by diaminopimelate epimerase: GD606_12850.
(7) meso-2,6-Diaminoheptanedioate => L-Lysine. meso-2,6-Diaminoheptanedioate <=> L-Lysine + CO2 (R00451, EC 4.1.1.20). Catalysed by diaminopimelate decarboxylase: lysA (GD606_01580).

## Tryptophan biosynthesis, chorismate => tryptophan (module M00023, complete in this genome)
(1) Chorismate => Anthranilate. Chorismate + Ammonia <=> Anthranilate + Pyruvate + H2O (R00985, EC 4.1.3.27). Catalysed by anthranilate synthase component I: GD606_15890; anthranilate synthase component II: GD606_15885. Alternatively: Chorismate + L-Glutamine <=> Anthranilate + Pyruvate + L-Glutamate (R00986, EC 4.1.3.27). Catalysed by anthranilate synthase component I: GD606_15890; anthranilate synthase component II: GD606_15885.
(2) Anthranilate => N-(5-Phospho-D-ribosyl)anthranilate. N-(5-Phospho-D-ribosyl)anthranilate + Diphosphate <=> Anthranilate + 5-Phospho-alpha-D-ribose 1-diphosphate (R01073, EC 2.4.2.18). Catalysed by anthranilate phosphoribosyltransferase: trpD (GD606_15880).
(3) N-(5-Phospho-D-ribosyl)anthranilate <=> 1-(2-Carboxyphenylamino)-1-deoxy-D-ribulose 5-phosphate (R03509, EC 5.3.1.24). Catalysed by phosphoribosylanthranilate isomerase: GD606_15870.
(4) 1-(2-Carboxyphenylamino)-1-deoxy-D-ribulose 5-phosphate => Indoleglycerol phosphate. 1-(2-Carboxyphenylamino)-1-deoxy-D-ribulose 5-phosphate <=> Indoleglycerol phosphate + CO2 + H2O (R03508, EC 4.1.1.48). Catalysed by indole-3-glycerol phosphate synthase: GD606_15875.
(5) Indoleglycerol phosphate => L-Tryptophan. L-Serine + Indoleglycerol phosphate <=> L-Tryptophan + D-Glyceraldehyde 3-phosphate + H2O (R02722, EC 4.2.1.20). Catalysed by tryptophan synthase alpha chain: GD606_15860; tryptophan synthase beta chain: trpB (GD606_15865); tryptophan synthase beta chain: GD606_01780.

## Glycolysis, core module involving three-carbon compounds (module M00002, complete in this genome)
(1) Glycerone phosphate <=> D-Glyceraldehyde 3-phosphate. D-Glyceraldehyde 3-phosphate <=> Glycerone phosphate (R01015, EC 5.3.1.1). Catalysed by triosephosphate isomerase (TIM): GD606_04750.
(2) D-Glyceraldehyde 3-phosphate <=> 3-Phospho-D-glyceroyl phosphate. D-Glyceraldehyde 3-phosphate + Orthophosphate + NAD+ <=> 3-Phospho-D-glyceroyl phosphate + NADH + H+ (R01061, EC 1.2.1.12). Catalysed by glyceraldehyde 3-phosphate dehydrogenase (phosphorylating): gap (GD606_08940), gap (GD606_14405).
(3) 3-Phospho-D-glyceroyl phosphate <=> 3-Phospho-D-glycerate. ATP + 3-Phospho-D-glycerate <=> ADP + 3-Phospho-D-glyceroyl phosphate (R01512, EC 2.7.2.3). Catalysed by phosphoglycerate kinase: rimI (GD606_04755).
(4) 3-Phospho-D-glycerate <=> 2-Phospho-D-glycerate. 2-Phospho-D-glycerate <=> 3-Phospho-D-glycerate (R01518, EC 5.4.2.11, 5.4.2.12). Catalysed by 2,3-bisphosphoglycerate-dependent phosphoglycerate mutase: gpmA (GD606_00510); 2,3-bisphosphoglycerate-independent phosphoglycerate mutase: GD606_01410; 2,3-bisphosphoglycerate-independent phosphoglycerate mutase: GD606_04420, apgM (GD606_05790).
(5) 2-Phospho-D-glycerate <=> Phosphoenolpyruvate. 2-Phospho-D-glycerate <=> Phosphoenolpyruvate + H2O (R00658, EC 4.2.1.11). Catalysed by enolase 1/2/3: GD606_00370.
(6) Phosphoenolpyruvate => Pyruvate. ATP + Pyruvate <=> ADP + Phosphoenolpyruvate (R00200, EC 2.7.1.40). Catalysed by pyruvate kinase: pyk (GD606_17010).

## Ornithine biosynthesis, glutamate => ornithine (module M00028, complete in this genome)
(1) L-Glutamate => N-Acetyl-L-glutamate. Acetyl-CoA + L-Glutamate <=> CoA + N-Acetyl-L-glutamate (R00259, EC 2.3.1.1). Catalysed by amino-acid N-acetyltransferase: GD606_05375; glutamate N-acetyltransferase / amino-acid N-acetyltransferase: argJ (GD606_09915).
(2) N-Acetyl-L-glutamate => N-Acetyl-L-glutamate 5-phosphate. ATP + N-Acetyl-L-glutamate <=> ADP + N-Acetyl-L-glutamate 5-phosphate (R02649, EC 2.7.2.8). Catalysed by acetylglutamate kinase: argB (GD606_15235).
(3) N-Acetyl-L-glutamate 5-phosphate => N-Acetyl-L-glutamate 5-semialdehyde. N-Acetyl-L-glutamate 5-semialdehyde + Orthophosphate + NADP+ <=> N-Acetyl-L-glutamate 5-phosphate + NADPH + H+ (R03443, EC 1.2.1.38). Catalysed by N-acetyl-gamma-glutamyl-phosphate reductase: GD606_17020.
(4) N-Acetyl-L-glutamate 5-semialdehyde => N-Acetylornithine. N-Acetylornithine + 2-Oxoglutarate <=> N-Acetyl-L-glutamate 5-semialdehyde + L-Glutamate (R02283, EC 2.6.1.11). Catalysed by acetylornithine/N-succinyldiaminopimelate aminotransferase: GD606_17340.
(5) N-Acetylornithine => L-Ornithine. N-Acetylornithine + L-Glutamate <=> L-Ornithine + N-Acetyl-L-glutamate (R02282, EC 2.3.1.35). Catalysed by glutamate N-acetyltransferase / amino-acid N-acetyltransferase: argJ.

## Pentose phosphate pathway, non-oxidative phase, fructose-6P => ribose-5P (module M00007, complete in this genome)
(1) D-Fructose 6-phosphate + D-Glyceraldehyde 3-phosphate <=> D-Erythrose 4-phosphate + D-Xylulose 5-phosphate (R01067, EC 2.2.1.1). Catalysed by transketolase: tkt (GD606_05410).
(2) D-Erythrose 4-phosphate + D-Fructose 6-phosphate <=> Sedoheptulose 7-phosphate + D-Glyceraldehyde 3-phosphate. Sedoheptulose 7-phosphate + D-Glyceraldehyde 3-phosphate <=> D-Erythrose 4-phosphate + D-Fructose 6-phosphate (R08575, EC 2.2.1.2). Catalysed by transaldolase: fsa (GD606_05010).
(3) Sedoheptulose 7-phosphate + D-Glyceraldehyde 3-phosphate <=> D-Ribose 5-phosphate + D-Xylulose 5-phosphate (R01641, EC 2.2.1.1). Catalysed by transketolase: tkt.
(4) D-Xylulose 5-phosphate <=> D-Ribulose 5-phosphate. D-Ribulose 5-phosphate <=> D-Xylulose 5-phosphate (R01529, EC 5.1.3.1). Catalysed by ribulose-phosphate 3-epimerase: rpe (GD606_11650).
(5) D-Ribulose 5-phosphate <=> D-Ribose 5-phosphate. D-Ribose 5-phosphate <=> D-Ribulose 5-phosphate (R01056, EC 5.3.1.6). Catalysed by ribose 5-phosphate isomerase B: rpiB (GD606_05405).

## Citrate cycle, first carbon oxidation, oxaloacetate => 2-oxoglutarate (module M00010, complete in this genome)
(1) Oxaloacetate + Acetyl-CoA => Citrate. Citrate + CoA <=> Acetyl-CoA + H2O + Oxaloacetate (R00351, EC 2.3.3.1). Catalysed by citrate synthase: gltA (GD606_07405), GD606_18285.
(2) Citrate => Isocitrate. Citrate <=> cis-Aconitate + H2O (R01325, EC 4.2.1.3). Catalysed by aconitate hydratase A / 2-methylisocitrate dehydratase: GD606_15190. Then: Isocitrate <=> cis-Aconitate + H2O (R01900, EC 4.2.1.3). Catalysed by aconitate hydratase A / 2-methylisocitrate dehydratase: GD606_15190. Alternatively: Citrate <=> Isocitrate (R01324, EC 4.2.1.3). Catalysed by aconitate hydratase A / 2-methylisocitrate dehydratase: GD606_15190.
(3) Isocitrate => 2-Oxoglutarate. Isocitrate + NADP+ <=> Oxalosuccinate + NADPH + H+ (R01899, EC 1.1.1.42). Catalysed by isocitrate dehydrogenase: GD606_04635. Then: Oxalosuccinate <=> 2-Oxoglutarate + CO2 (R00268, EC 1.1.1.42). Catalysed by isocitrate dehydrogenase: GD606_04635. Alternatively: Isocitrate + NADP+ <=> 2-Oxoglutarate + CO2 + NADPH + H+ (R00267, EC 1.1.1.42). Catalysed by isocitrate dehydrogenase: GD606_04635.

## Proline biosynthesis, glutamate => proline (module M00015, complete in this genome)
(1) L-Glutamate => L-Glutamyl 5-phosphate. ATP + L-Glutamate <=> ADP + L-Glutamyl 5-phosphate (R00239, EC 2.7.2.11). Catalysed by glutamate 5-kinase: proB (GD606_12370).
(2) L-Glutamyl 5-phosphate => L-Glutamate 5-semialdehyde. L-Glutamate 5-semialdehyde + Orthophosphate + NADP+ <=> L-Glutamyl 5-phosphate + NADPH + H+ (R03313, EC 1.2.1.41). Catalysed by glutamate-5-semialdehyde dehydrogenase: GD606_07265.
(3) L-Glutamate 5-semialdehyde => (S)-1-Pyrroline-5-carboxylate. L-Glutamate 5-semialdehyde <=> (S)-1-Pyrroline-5-carboxylate + H2O (R03314). Non-enzymatic.
(4) (S)-1-Pyrroline-5-carboxylate => L-Proline. L-Proline + NADP+ <=> (S)-1-Pyrroline-5-carboxylate + NADPH + H+ (R01251, EC 1.5.1.2). Catalysed by pyrroline-5-carboxylate reductase: proC (GD606_08125).

## Arginine biosynthesis, ornithine => arginine (module M00844, complete in this genome)
(1) Carbamoyl phosphate + L-Ornithine => L-Citrulline. Carbamoyl phosphate + L-Ornithine <=> Orthophosphate + L-Citrulline (R01398, EC 2.1.3.3). Catalysed by ornithine carbamoyltransferase: argF (GD606_01060).
(2) L-Citrulline + L-Aspartate => N-(L-Arginino)succinate. ATP + L-Citrulline + L-Aspartate <=> AMP + Diphosphate + N-(L-Arginino)succinate (R01954, EC 6.3.4.5). Catalysed by argininosuccinate synthase: GD606_01065.
(3) N-(L-Arginino)succinate => L-Arginine + Fumarate. N-(L-Arginino)succinate <=> Fumarate + L-Arginine (R01086, EC 4.3.2.1). Catalysed by argininosuccinate lyase: argH (GD606_01070).

## Cysteine biosynthesis, serine => cysteine (module M00021, complete in this genome)
(1) L-Serine => O-Acetyl-L-serine. L-Serine + Acetyl-CoA <=> O-Acetyl-L-serine + CoA (R00586, EC 2.3.1.30). Catalysed by serine O-acetyltransferase: GD606_08085.
(2) O-Acetyl-L-serine + Hydrogen sulfide => L-Cysteine. O-Acetyl-L-serine + Hydrogen sulfide <=> L-Cysteine + Acetate (R00897, EC 2.5.1.47). Catalysed by cysteine synthase: cysK (GD606_08090).

## Lysine biosynthesis, succinyl-DAP pathway, aspartate => lysine (module M00016, partly present)
(1) L-Aspartate => 4-Phospho-L-aspartate. Reaction R00480 (GD606_07460), as in step 1 of module M00527.
(2) 4-Phospho-L-aspartate => L-Aspartate 4-semialdehyde. Reaction R02291 (GD606_00605), as in step 2 of module M00527.
(3) L-Aspartate 4-semialdehyde => (2S,4S)-4-Hydroxy-2,3,4,5-tetrahydrodipicolinate. Reaction R10147 (GD606_17720), as in step 3 of module M00527.
(4) (2S,4S)-4-Hydroxy-2,3,4,5-tetrahydrodipicolinate => 2,3,4,5-Tetrahydrodipicolinate. Reaction R04198 (GD606_01375), as in step 4 of module M00527. Alternatively: Reaction R04199 (GD606_01375), as in step 4 of module M00527.
(5) 2,3,4,5-Tetrahydrodipicolinate => N-Succinyl-2-L-amino-6-oxoheptanedioate. Reaction R04365. No gene is listed for this step.
(6) N-Succinyl-2-L-amino-6-oxoheptanedioate => N-Succinyl-LL-2,6-diaminoheptanedioate. N-Succinyl-LL-2,6-diaminoheptanedioate + 2-Oxoglutarate <=> N-Succinyl-2-L-amino-6-oxoheptanedioate + L-Glutamate (R04475, EC 2.6.1.17). Catalysed by acetylornithine/N-succinyldiaminopimelate aminotransferase: GD606_17340.
(7) N-Succinyl-LL-2,6-diaminoheptanedioate => LL-2,6-Diaminoheptanedioate. N-Succinyl-LL-2,6-diaminoheptanedioate + H2O <=> Succinate + LL-2,6-Diaminoheptanedioate (R02734, EC 3.5.1.18). Catalysed by succinyl-diaminopimelate desuccinylase: GD606_07525.
(8) LL-2,6-Diaminoheptanedioate => meso-2,6-Diaminoheptanedioate. Reaction R02735 (GD606_12850), as in step 6 of module M00527.
(9) meso-2,6-Diaminoheptanedioate => L-Lysine. Reaction R00451 (lysA), as in step 7 of module M00527.

## Methionine biosynthesis, aspartate => homoserine => methionine (module M00017, partly present)
(1) L-Aspartate => 4-Phospho-L-aspartate. Reaction R00480 (GD606_07460), as in step 1 of module M00527.
(2) 4-Phospho-L-aspartate => L-Aspartate 4-semialdehyde. Reaction R02291 (GD606_00605), as in step 2 of module M00527.
(3) L-Aspartate 4-semialdehyde => L-Homoserine. L-Homoserine + NAD+ <=> L-Aspartate 4-semialdehyde + NADH + H+ (R01773, EC 1.1.1.3). Catalysed by homoserine dehydrogenase: GD606_04425. Alternatively: L-Homoserine + NADP+ <=> L-Aspartate 4-semialdehyde + NADPH + H+ (R01775, EC 1.1.1.3). Catalysed by homoserine dehydrogenase: GD606_04425.
(4) L-Homoserine => O-Succinyl-L-homoserine. Succinyl-CoA + L-Homoserine <=> CoA + O-Succinyl-L-homoserine (R01777, EC 2.3.1.46). Catalysed by homoserine O-acetyltransferase/O-succinyltransferase: GD606_18630.
(5) O-Succinyl-L-homoserine => L-Cystathionine. Reaction R03260. No gene is listed for this step.
(6) From the product of step 3: L-Homoserine => O-Phospho-L-homoserine. Reaction R01771. No gene is listed for this step.
(7) O-Phospho-L-homoserine => L-Cystathionine. Reaction R13363. No gene is listed for this step.
(8) L-Cystathionine => L-Homocysteine. L-Cystathionine + H2O <=> L-Homocysteine + Ammonia + Pyruvate (R01286, EC 4.4.1.13). Catalysed by cysteine-S-conjugate beta-lyase: GD606_10605.
(9) L-Homocysteine => L-Methionine. 5-Methyltetrahydrofolate + L-Homocysteine <=> Tetrahydrofolate + L-Methionine (R00946, EC 2.1.1.13). Catalysed by 5-methyltetrahydrofolate--homocysteine methyltransferase: GD606_05385. Alternatively: 5-Methyltetrahydropteroyltri-L-glutamate + L-Homocysteine <=> Tetrahydropteroyltri-L-glutamate + L-Methionine (R04405, EC 2.1.1.14). Catalysed by 5-methyltetrahydropteroyltriglutamate--homocysteine methyltransferase: metE (GD606_17960).

## Histidine biosynthesis, PRPP => histidine (module M00026, partly present)
(1) 5-Phospho-alpha-D-ribose 1-diphosphate => 1-(5-Phospho-D-ribosyl)-ATP. 1-(5-Phospho-D-ribosyl)-ATP + Diphosphate <=> ATP + 5-Phospho-alpha-D-ribose 1-diphosphate (R01071, EC 2.4.2.17). Catalysed by ATP phosphoribosyltransferase: GD606_13080.
(2) 1-(5-Phospho-D-ribosyl)-ATP => Phosphoribosyl-AMP. Reaction R04035. No gene is listed for this step.
(3) Phosphoribosyl-AMP => 5-(5-Phospho-D-ribosylaminoformimino)-1-(5-phosphoribosyl)-imidazole-4-carboxamide. Phosphoribosyl-AMP + H2O <=> 5-(5-Phospho-D-ribosylaminoformimino)-1-(5-phosphoribosyl)-imidazole-4-carboxamide (R04037, EC 3.5.4.19). Catalysed by phosphoribosyl-AMP cyclohydrolase: hisI (GD606_13075).
(4) 5-(5-Phospho-D-ribosylaminoformimino)-1-(5-phosphoribosyl)-imidazole-4-carboxamide <=> N-(5'-Phospho-D-1'-ribulosylformimino)-5-amino-1-(5''-phospho-D-ribosyl)-4-imidazolecarboxamide (R04640, EC 5.3.1.16). Catalysed by phosphoribosylformimino-5-aminoimidazole carboxamide ribotide isomerase: hisA (GD606_07090).
(5) N-(5'-Phospho-D-1'-ribulosylformimino)-5-amino-1-(5''-phospho-D-ribosyl)-4-imidazolecarboxamide => D-erythro-1-(Imidazol-4-yl)glycerol 3-phosphate. N-(5'-Phospho-D-1'-ribulosylformimino)-5-amino-1-(5''-phospho-D-ribosyl)-4-imidazolecarboxamide + L-Glutamine <=> D-erythro-1-(Imidazol-4-yl)glycerol 3-phosphate + 1-(5'-Phosphoribosyl)-5-amino-4-imidazolecarboxamide + L-Glutamate (R04558, EC 4.3.2.10). Catalysed by imidazole glycerol-phosphate synthase subunit HisF: hisF (GD606_03495); imidazole glycerol-phosphate synthase subunit HisH: hisH (GD606_03490).
(6) D-erythro-1-(Imidazol-4-yl)glycerol 3-phosphate => 3-(Imidazol-4-yl)-2-oxopropyl phosphate. D-erythro-1-(Imidazol-4-yl)glycerol 3-phosphate <=> 3-(Imidazol-4-yl)-2-oxopropyl phosphate + H2O (R03457, EC 4.2.1.19). Catalysed by imidazoleglycerol-phosphate dehydratase: hisB (GD606_07100).
(7) 3-(Imidazol-4-yl)-2-oxopropyl phosphate => L-Histidinol phosphate. L-Histidinol phosphate + 2-Oxoglutarate <=> 3-(Imidazol-4-yl)-2-oxopropyl phosphate + L-Glutamate (R03243, EC 2.6.1.9). Catalysed by histidinol-phosphate aminotransferase: hisC (GD606_10035), GD606_11775.
(8) L-Histidinol phosphate => L-Histidinol. Reaction R03013. No gene is listed for this step.
(9) L-Histidinol => L-Histidinal. L-Histidinol + NAD+ <=> L-Histidinal + NADH + H+ (R03012, EC 1.1.1.23). Catalysed by histidinol dehydrogenase: hisD (GD606_05040).
(10) L-Histidinal => L-Histidine. L-Histidinal + H2O + NAD+ <=> L-Histidine + NADH + H+ (R01163, EC 1.1.1.23). Catalysed by histidinol dehydrogenase: hisD.

## Shikimate pathway, phosphoenolpyruvate + erythrose-4P => chorismate (module M00022, partly present)
(1) Phosphoenolpyruvate + D-Erythrose 4-phosphate => 2-Dehydro-3-deoxy-D-arabino-heptonate 7-phosphate. Reaction R01826. No gene is listed for this step.
(2) 2-Dehydro-3-deoxy-D-arabino-heptonate 7-phosphate => 3-Dehydroquinate. Reaction R03083. No gene is listed for this step.
(3) 3-Dehydroquinate => 3-Dehydroshikimate. 3-Dehydroquinate <=> 3-Dehydroshikimate + H2O (R03084, EC 4.2.1.10). Catalysed by 3-dehydroquinate dehydratase II: GD606_03460.
(4) 3-Dehydroshikimate => Shikimate. Reaction R02413. No gene is listed for this step.
(5) Shikimate => Shikimate 3-phosphate. ATP + Shikimate <=> ADP + Shikimate 3-phosphate (R02412, EC 2.7.1.71). Catalysed by shikimate kinase: GD606_09700, GD606_16090.
(6) Shikimate 3-phosphate => 5-O-(1-Carboxyvinyl)-3-phosphoshikimate. Phosphoenolpyruvate + Shikimate 3-phosphate <=> Orthophosphate + 5-O-(1-Carboxyvinyl)-3-phosphoshikimate (R03460, EC 2.5.1.19). Catalysed by 3-phosphoshikimate 1-carboxyvinyltransferase: aroA (GD606_15900).
(7) 5-O-(1-Carboxyvinyl)-3-phosphoshikimate => Chorismate. 5-O-(1-Carboxyvinyl)-3-phosphoshikimate <=> Chorismate + Orthophosphate (R01714, EC 4.2.3.5). Catalysed by chorismate synthase: aroC (GD606_12895).

## Phenylalanine biosynthesis, chorismate => phenylpyruvate => phenylalanine (module M00024, partly present)
(1) Chorismate <=> Prephenate (R01715, EC 5.4.99.5). Catalysed by chorismate mutase / prephenate dehydratase: pheA (GD606_15905); chorismate mutase / prephenate dehydrogenase: GD606_15895.
(2) Prephenate => Phenylpyruvate. Prephenate <=> Phenylpyruvate + H2O + CO2 (R01373, EC 4.2.1.51). Catalysed by chorismate mutase / prephenate dehydratase: pheA.
(3) Phenylpyruvate => L-Phenylalanine. L-Phenylalanine + 2-Oxoglutarate <=> Phenylpyruvate + L-Glutamate (R00694, EC 2.6.1.1, 2.6.1.9). Catalysed by aspartate aminotransferase: GD606_11975; histidinol-phosphate aminotransferase: hisC, GD606_11775; aspartate aminotransferase: GD606_18220.

## Tyrosine biosynthesis, chorismate => HPP => tyrosine (module M00025, partly present)
(1) Chorismate => Prephenate. Reaction R01715 (pheA, GD606_15895), as in step 1 of module M00024.
(2) Prephenate => 3-(4-Hydroxyphenyl)pyruvate. Prephenate + NAD+ <=> 3-(4-Hydroxyphenyl)pyruvate + CO2 + NADH + H+ (R01728, EC 1.3.1.12). Catalysed by chorismate mutase / prephenate dehydrogenase: GD606_15895.
(3) 3-(4-Hydroxyphenyl)pyruvate => L-Tyrosine. L-Tyrosine + 2-Oxoglutarate <=> 3-(4-Hydroxyphenyl)pyruvate + L-Glutamate (R00734, EC 2.6.1.1, 2.6.1.9). Catalysed by aspartate aminotransferase: GD606_11975; histidinol-phosphate aminotransferase: hisC, GD606_11775; aspartate aminotransferase: GD606_18220.

## Isoleucine biosynthesis, pyruvate => 2-oxobutanoate (module M00535, partly present)
(1) Pyruvate => (R)-2-Methylmalate. Reaction R07399. No gene is listed for this step.
(2) (R)-2-Methylmalate => 2-Methylmaleate. (R)-2-Methylmalate <=> 2-Methylmaleate + H2O (R03896, EC 4.2.1.35). Catalysed by 3-isopropylmalate/(R)-2-methylmalate dehydratase large subunit: leuC (GD606_00045); 3-isopropylmalate/(R)-2-methylmalate dehydratase small subunit: leuD (GD606_00050).
(3) 2-Methylmaleate => D-erythro-3-Methylmalate. 2-Methylmaleate + H2O <=> D-erythro-3-Methylmalate (R03898, EC 4.2.1.35). Catalysed by 3-isopropylmalate/(R)-2-methylmalate dehydratase large subunit: leuC; 3-isopropylmalate/(R)-2-methylmalate dehydratase small subunit: leuD.
(4) D-erythro-3-Methylmalate => 2-Oxobutanoate. 2-Oxobutanoate + CO2 + NADH + H+ <=> D-erythro-3-Methylmalate + NAD+ (R00994, EC 1.1.1.85). Catalysed by 3-isopropylmalate dehydrogenase: leuB (GD606_00055).

## Serine biosynthesis, glycerate-3P => serine (module M00020, partly present)
(1) 3-Phospho-D-glycerate <=> 3-Phosphonooxypyruvate. 3-Phospho-D-glycerate + NAD+ <=> 3-Phosphonooxypyruvate + NADH + H+ (R01513, EC 1.1.1.95). Catalysed by D-3-phosphoglycerate dehydrogenase / 2-oxoglutarate reductase: GD606_16280.
(2) 3-Phosphonooxypyruvate <=> O-Phospho-L-serine. Reaction R04173. No gene is listed for this step.
(3) O-Phospho-L-serine => L-Serine. O-Phospho-L-serine + H2O <=> L-Serine + Orthophosphate (R00582, EC 3.1.3.3). Catalysed by phosphoserine phosphatase: serB (GD606_17760).

## Formaldehyde assimilation, ribulose monophosphate pathway (module M00345, partly present)
(1) D-Ribulose 5-phosphate + Formaldehyde <=> D-arabino-Hex-3-ulose 6-phosphate. Reaction R05338. No gene is listed for this step.
(2) D-arabino-Hex-3-ulose 6-phosphate <=> D-Fructose 6-phosphate. Reaction R05339. No gene is listed for this step.
(3) D-Fructose 6-phosphate <=> D-Fructose 1,6-bisphosphate. ATP + D-Fructose 6-phosphate <=> ADP + D-Fructose 1,6-bisphosphate (R00756, EC 2.7.1.11). Catalysed by 6-phosphofructokinase 1: GD606_09655, GD606_17155.
(4) D-Fructose 1,6-bisphosphate <=> D-Glyceraldehyde 3-phosphate. D-Fructose 1,6-bisphosphate <=> Glycerone phosphate + D-Glyceraldehyde 3-phosphate (R01068, EC 4.1.2.13). Catalysed by fructose-bisphosphate aldolase, class II: GD606_17320; fructose-bisphosphate aldolase, class I: GD606_00255, GD606_13640; fructose-bisphosphate aldolase / 2-amino-3,7-dideoxy-D-threo-hept-6-ulosonate synthase: GD606_01860, GD606_15915.

## Further reactions
- L-Methionine => S-Adenosyl-L-methionine. Orthophosphate + Diphosphate + S-Adenosyl-L-methionine <=> ATP + L-Methionine + H2O (R00177, EC 2.5.1.6). Catalysed by S-adenosylmethionine synthetase: GD606_12665.
- O-Phospho-L-homoserine => L-Threonine. O-Phospho-L-homoserine + H2O <=> L-Threonine + Orthophosphate (R01466, EC 4.2.3.1). Catalysed by threonine synthase: thrC (GD606_03180).
- L-Arogenate => L-Phenylalanine. L-Arogenate <=> L-Phenylalanine + H2O + CO2 (R00691, EC 4.2.1.51). Catalysed by chorismate mutase / prephenate dehydratase: pheA.
- D-Ribose 5-phosphate => 5-Phospho-alpha-D-ribose 1-diphosphate. ATP + D-Ribose 5-phosphate <=> AMP + 5-Phospho-alpha-D-ribose 1-diphosphate (R01049, EC 2.7.6.1). Catalysed by ribose-phosphate pyrophosphokinase: prs (GD606_05160).
- Pyruvate => Oxaloacetate. ATP + Pyruvate + HCO3- <=> ADP + Orthophosphate + Oxaloacetate (R00344, EC 6.4.1.1). Catalysed by pyruvate carboxylase: GD606_03685.
- 3-Methyl-2-oxobutanoic acid => alpha-Isopropylmalate. alpha-Isopropylmalate + CoA <=> Acetyl-CoA + 3-Methyl-2-oxobutanoic acid + H2O (R01213, EC 2.3.3.13). Catalysed by 2-isopropylmalate synthase: GD606_00040, GD606_01335, GD606_07465.
- alpha-Isopropylmalate => (2R,3S)-3-Isopropylmalate. (2R,3S)-3-Isopropylmalate <=> alpha-Isopropylmalate (R10170, EC 4.2.1.33). Catalysed by 3-isopropylmalate/(R)-2-methylmalate dehydratase large subunit: leuC; 3-isopropylmalate/(R)-2-methylmalate dehydratase small subunit: leuD.
- (2R,3S)-3-Isopropylmalate => 4-Methyl-2-oxopentanoate. (2R,3S)-3-Isopropylmalate + NAD+ <=> 4-Methyl-2-oxopentanoate + CO2 + NADH + H+ (R10052, EC 1.1.1.85). Catalysed by 3-isopropylmalate dehydrogenase: leuB.
- L-Aspartate <=> Oxaloacetate. L-Aspartate + 2-Oxoglutarate <=> Oxaloacetate + L-Glutamate (R00355, EC 2.6.1.1). Catalysed by aspartate aminotransferase: GD606_11975; aspartate aminotransferase: GD606_18220.
- L-Aspartate => L-Alanine. L-Aspartate <=> L-Alanine + CO2 (R00397, EC 4.1.1.12). Catalysed by aspartate 4-decarboxylase: GD606_11240.
- L-Aspartate => L-Asparagine. ATP + L-Aspartate + L-Glutamine + H2O <=> AMP + Diphosphate + L-Asparagine + L-Glutamate (R00578, EC 6.3.5.4). Catalysed by asparagine synthase (glutamine-hydrolysing): asnB (GD606_09445), asnB (GD606_14990).
- L-Glutamate => L-Glutamine. ATP + L-Glutamate + Ammonia <=> ADP + Orthophosphate + L-Glutamine (R00253, EC 6.3.1.2). Catalysed by glutamine synthetase: GD606_12320, GD606_17460.
- L-Glutamine => L-Glutamate. 2 L-Glutamate + NADP+ <=> L-Glutamine + 2-Oxoglutarate + NADPH + H+ (R00114, EC 1.4.1.13). Catalysed by glutamate synthase (NADPH) large chain: GD606_04805; glutamate synthase (NADPH) small chain: gltA (GD606_12590), GD606_16765.
- Glycine <=> L-Serine. 5,10-Methylenetetrahydrofolate + Glycine + H2O <=> Tetrahydrofolate + L-Serine (R00945, EC 2.1.2.1). Catalysed by glycine hydroxymethyltransferase: GD606_05700, GD606_16485.
- L-Serine => Pyruvate. L-Serine <=> Pyruvate + Ammonia (R00220, EC 4.3.1.17). Catalysed by L-serine dehydratase: GD606_16795.
- (S)-1-Pyrroline-5-carboxylate => L-Proline. L-Proline + NAD+ <=> (S)-1-Pyrroline-5-carboxylate + NADH + H+ (R01248, EC 1.5.1.2). Catalysed by pyrroline-5-carboxylate reductase: proC.
- O-Phospho-L-serine => L-Cysteine. O-Phospho-L-serine + Hydrogen sulfide <=> L-Cysteine + Orthophosphate (R07274, EC 2.5.1.47). Catalysed by cysteine synthase: cysK.
- L-Histidinol => L-Histidine. L-Histidinol + 2 NAD+ + H2O <=> L-Histidine + 2 NADH + 2 H+ (R01158, EC 1.1.1.23). Catalysed by histidinol dehydrogenase: hisD.
- L-Leucine <=> 4-Methyl-2-oxopentanoate. L-Leucine + 2-Oxoglutarate <=> 4-Methyl-2-oxopentanoate + L-Glutamate (R01090, EC 2.6.1.42). Catalysed by branched-chain amino acid aminotransferase: GD606_06705.

## Modules complete in this genome
- Lysine biosynthesis, DAP aminotransferase pathway, aspartate => lysine (M00527)
- Valine/isoleucine biosynthesis, pyruvate => valine / 2-oxobutanoate => isoleucine (M00019)
- Cysteine biosynthesis, serine => cysteine (M00021)
- Tryptophan biosynthesis, chorismate => tryptophan (M00023)
- Ornithine biosynthesis, glutamate => ornithine (M00028)
- Citrate cycle, first carbon oxidation, oxaloacetate => 2-oxoglutarate (M00010)
- Glycolysis, core module involving three-carbon compounds (M00002)
- PRPP biosynthesis, ribose-5P => PRPP (M00005)
- Pentose phosphate pathway, non-oxidative phase, fructose-6P => ribose-5P (M00007)
- Proline biosynthesis, glutamate => proline (M00015)
- Leucine biosynthesis, 2-oxoisovalerate => 2-oxoisocaproate (M00432)
- Arginine biosynthesis, ornithine => arginine (M00844)
